Pathway: Alanine, aspartate and glutamate metabolism - Azoarcus sp. KH32C
KEGG pathway aza00250
Organism: Azoarcus sp. KH32C (Prokaryotes > Bacteria > Betaproteobacteria > Azoarcus)
Derived from the reference map by orthology, which does not show that the pathway is active here.
Class: Metabolism > Amino acid metabolism

[GABA (gamma-Aminobutyrate) shunt (module M00027, partly present)]
Step 1: L-Glutamate => 4-Aminobutanoate. Reaction R00261. No gene is listed for this step.
Step 2: 4-Aminobutanoate <=> Succinate semialdehyde. 4-Aminobutanoate + 2-Oxoglutarate <=> Succinate semialdehyde + L-Glutamate (R01648, EC 2.6.1.19). Catalysed by 4-aminobutyrate aminotransferase: AZKH_p0633.
Step 3: Succinate semialdehyde => Succinate. Succinate semialdehyde + NAD+ + H2O <=> Succinate + NADH + H+ (R00713, EC 1.2.1.16). Catalysed by succinate-semialdehyde dehydrogenase / glutarate-semialdehyde dehydrogenase: gabD (AZKH_0024), gabD (AZKH_2557). Alternatively: Succinate semialdehyde + NADP+ + H2O <=> Succinate + NADPH + H+ (R00714, EC 1.2.1.16, 1.2.1.79). Catalysed by succinate-semialdehyde dehydrogenase / glutarate-semialdehyde dehydrogenase: gabD.

[Further reactions]
L-Glutamate <=> Ammonia + 2-Oxoglutarate. L-Glutamate + NAD+ + H2O <=> 2-Oxoglutarate + Ammonia + NADH + H+ (R00243, EC 1.4.1.2, 1.4.1.3). Catalysed by glutamate dehydrogenase (NAD(P)+): AZKH_0096; glutamate dehydrogenase: gdh (AZKH_0500).
L-Glutamate <=> Ammonia + 2-Oxoglutarate. L-Glutamate + NADP+ + H2O <=> 2-Oxoglutarate + Ammonia + NADPH + H+ (R00248, EC 1.4.1.13, 1.4.1.3). Catalysed by glutamate dehydrogenase (NAD(P)+): AZKH_0096; glutamate synthase (NADPH) large chain: gls1 (AZKH_4213); glutamate synthase (NADPH) small chain: gltD (AZKH_4212).
L-Glutamine + 2-Oxoglutarate => L-Glutamate. 2 L-Glutamate + NADP+ <=> L-Glutamine + 2-Oxoglutarate + NADPH + H+ (R00114, EC 1.4.1.13). Catalysed by glutamate synthase (NADPH) large chain: gls1; glutamate synthase (NADPH) small chain: gltD.
L-Glutamine => Ammonia + L-Glutamate. L-Glutamine + H2O <=> L-Glutamate + Ammonia (R00256, EC 3.5.1.38, 6.3.5.5). Catalysed by carbamoyl-phosphate synthase large subunit: carB (AZKH_3081); carbamoyl-phosphate synthase small subunit: carA (AZKH_3082); glutamin-(asparagin-)ase: ansB2 (AZKH_3046).
L-Glutamine => Carbamoyl phosphate. 2 ATP + L-Glutamine + HCO3- + H2O <=> 2 ADP + Orthophosphate + L-Glutamate + Carbamoyl phosphate (R00575, EC 6.3.5.5). Catalysed by carbamoyl-phosphate synthase large subunit: carB; carbamoyl-phosphate synthase small subunit: carA.
L-Glutamine => D-Glucosamine 6-phosphate. L-Glutamine + D-Fructose 6-phosphate <=> L-Glutamate + D-Glucosamine 6-phosphate (R00768, EC 2.6.1.16). Catalysed by glutamine---fructose-6-phosphate transaminase (isomerizing): glmS (AZKH_4208).
L-Glutamine => 5-Phosphoribosylamine. 5-Phosphoribosylamine + Diphosphate + L-Glutamate <=> L-Glutamine + 5-Phospho-alpha-D-ribose 1-diphosphate + H2O (R01072, EC 2.4.2.14). Catalysed by amidophosphoribosyltransferase: purF (AZKH_3102).
(S)-1-Pyrroline-5-carboxylate <=> L-Glutamate. (S)-1-Pyrroline-5-carboxylate + NAD+ + 2 H2O <=> L-Glutamate + NADH + H+ (R00707, EC 1.2.1.88). Catalysed by RHH-type transcriptional regulator, proline utilization regulon repressor / proline dehydrogenase / delta 1-pyrroline-5-carboxylate dehydrogenase: AZKH_0865.
(S)-1-Pyrroline-5-carboxylate <=> L-Glutamate. (S)-1-Pyrroline-5-carboxylate + NADP+ + 2 H2O <=> L-Glutamate + NADPH + H+ (R00708, EC 1.2.1.88). Catalysed by RHH-type transcriptional regulator, proline utilization regulon repressor / proline dehydrogenase / delta 1-pyrroline-5-carboxylate dehydrogenase: AZKH_0865.
L-Alanine <=> Pyruvate. L-Alanine + 2-Oxoglutarate <=> Pyruvate + L-Glutamate (R00258, EC 2.6.1.2). Catalysed by alanine-synthesizing transaminase: alaT (AZKH_2957).
Pyruvate => L-Alanine. L-Alanine + NAD+ + H2O <=> Pyruvate + Ammonia + NADH + H+ (R00396, EC 1.4.1.1). Catalysed by alanine dehydrogenase: ald (AZKH_4180), ald (AZKH_p0516).
L-Aspartate => Oxaloacetate. L-Aspartate + H2O + Oxygen <=> Oxaloacetate + Ammonia + Hydrogen peroxide (R00357, EC 1.4.3.16). Catalysed by L-aspartate oxidase: nadB (AZKH_2845).
L-Asparagine => L-Aspartate. L-Asparagine + H2O <=> L-Aspartate + Ammonia (R00485, EC 3.5.1.1, 3.5.1.38). Catalysed by L-asparaginase: AZKH_4279; glutamin-(asparagin-)ase: ansB2; L-asparaginase / beta-aspartyl-peptidase: AZKH_p0417.
L-Aspartate => Fumarate. L-Aspartate <=> Fumarate + Ammonia (R00490, EC 4.3.1.1). Catalysed by aspartate ammonia-lyase: AZKH_3012.
L-Aspartate <=> D-Aspartate (R00491, EC 5.1.1.13). Catalysed by aspartate racemase: AZKH_3014.
L-Aspartate <=> L-Asparagine. ATP + L-Aspartate + L-Glutamine + H2O <=> AMP + Diphosphate + L-Asparagine + L-Glutamate (R00578, EC 6.3.5.4). Catalysed by asparagine synthase (glutamine-hydrolysing): AZKH_3610, asnB (AZKH_3617).
L-Aspartate => N6-(1,2-Dicarboxyethyl)-AMP. GTP + IMP + L-Aspartate <=> GDP + Orthophosphate + N6-(1,2-Dicarboxyethyl)-AMP (R01135, EC 6.3.4.4). Catalysed by adenylosuccinate synthase: purA (AZKH_0817).
N6-(1,2-Dicarboxyethyl)-AMP => Fumarate. N6-(1,2-Dicarboxyethyl)-AMP <=> Fumarate + AMP (R01083, EC 4.3.2.2). Catalysed by adenylosuccinate lyase: purB (AZKH_3701).
L-Aspartate => N-Carbamoyl-L-aspartate. Carbamoyl phosphate + L-Aspartate <=> Orthophosphate + N-Carbamoyl-L-aspartate (R01397, EC 2.1.3.2). Catalysed by aspartate carbamoyltransferase catalytic subunit: pyrB (AZKH_3843).
L-Aspartate => N-(L-Arginino)succinate. ATP + L-Citrulline + L-Aspartate <=> AMP + Diphosphate + N-(L-Arginino)succinate (R01954, EC 6.3.4.5). Catalysed by argininosuccinate synthase: argG (AZKH_3235).
N-(L-Arginino)succinate => Fumarate. N-(L-Arginino)succinate <=> Fumarate + L-Arginine (R01086, EC 4.3.2.1). Catalysed by argininosuccinate lyase: argH (AZKH_0888).
